One subsystem of Lactobacillus acidophilus DSM 9126 (Tjmoutinho/Lactobacillus), a genome-scale metabolic model of Lactobacillus acidophilus DSM 9126: 4 reactions and 3 genes.
The model file names no subsystems; reactions are grouped by the subsystem or pathway that their identifiers have in BiGG, VMH, KEGG or MetaCyc, so a group may be only a fragment of its pathway.

- Palmitoyl-CoA + Retinol <=> CoA + Retinol palmitate in the cytosol. Palmitoyl-CoA:retinol O-acyltransferase (EC 2.3.1.76), encoded by 1226676_._3_._peg_._333.
- Retinol + Acyl-CoA <=> CoA + H+ + Retinyl ester in the cytosol. Acyl-CoA:retinol O-acyltransferase (EC 2.3.1.76), encoded by 1226676_._3_._peg_._333.
- NAD + Retinol <=> NADH + H+ + Retinal in the cytosol. Retinol:NAD+ oxidoreductase (EC 1.1.1.1, 1.1.1.105), encoded by 1226676_._3_._peg_._113 or 1226676_._3_._peg_._763.
- Palmitoyl-CoA + 11-cis-Retinol <=> CoA + 11-cis-Retinyl palmitate in the cytosol. Palmitoyl-CoA:retinol O-acyltransferase (EC 2.3.1.76), encoded by 1226676_._3_._peg_._333.

Genes: 1226676_._3_._peg_._333, 1226676_._3_._peg_._113, 1226676_._3_._peg_._763

Subsystem: Retinol metabolism